# De Novo Triacylglycerol Biosynthesis TG(8:0/a-15:0/a-25:0) (SMP0037417, PW038320)

Organism: Homo sapiens
Category: Metabolic

## Reactions
1. NADH + Dihydroxyacetone phosphate + Hydrogen Ion => NAD + Glycerol 3-phosphate; catalysed by Glycerol-3-phosphate dehydrogenase [NAD(+)], cytoplasmic (GPD1)
2. Octanoyl-CoA + Glycerol 3-phosphate => Coenzyme A + LPA(8:0/0:0); catalysed by Glycerol-3-phosphate acyltransferase 1, mitochondrial (GPAM)
3. LPA(8:0/0:0) + Anteisopentadecanoyl-CoA => Coenzyme A + PA(8:0/a-15:0); catalysed by 1-acyl-sn-glycerol-3-phosphate acyltransferase alpha (AGPAT1)
4. Water + PA(8:0/a-15:0) => DG(8:0/a-15:0/0:0) + Phosphate; catalysed by Phosphatidate phosphatase LPIN1 (LPIN1)
5. DG(8:0/a-15:0/0:0) + Anteisopentacosanoyl-CoA => Coenzyme A + TG(8:0/a-15:0/a-25:0); catalysed by Diacylglycerol O-acyltransferase 1 (DGAT1)

## Linked pathways
Glycolysis via Dihydroxyacetone phosphate

## Proteins
Glycerol-3-phosphate acyltransferase 1, mitochondrial (GPAM, Q9HCL2); Glycerol-3-phosphate dehydrogenase [NAD(+)], cytoplasmic (GPD1, P21695); 1-acyl-sn-glycerol-3-phosphate acyltransferase alpha (AGPAT1, Q99943); Diacylglycerol O-acyltransferase 1 (DGAT1, O75907); Phosphatidate phosphatase LPIN1 (LPIN1, Q14693)

## Metabolites
Anteisopentacosanoyl-CoA; Anteisopentadecanoyl-CoA; Coenzyme A; DG(8:0/a-15:0/0:0); Dihydroxyacetone phosphate; Glycerol 3-phosphate; Hydrogen Ion; LPA(8:0/0:0); NAD; NADH; Octanoyl-CoA; PA(8:0/a-15:0); Phosphate; TG(8:0/a-15:0/a-25:0); Water

## Description
A triglyceride (TG, triacylglycerol, TAG, or triacylglyceride) is an ester derived from glycerol and three fatty acids. Triglycerides are the main constituents of body fat in humans and other animals, as well as vegetable fat. They are also present in the blood to enable the bidirectional transference of adipose fat and blood glucose from the liver, and are a major component of human skin oils. (Wikipedia) De novo biosynthesis of triglycerides is also known as the phosphatidic acid pathway, and it is mainly associated with the liver and adipose tissue. All membrane-localized enzymes are coloured dark green in the image. First, dihydroxyacetone phosphate (or glycerone phosphate) from glycolysis is used by the cytosolic enzyme glycerol-3-phosphate dehydrogenase [NAD(+)] to synthesize sn-glycerol 3-phosphate. Second, the mitochondrial outer membrane enzyme glycerol-3-phosphate acyltransferase esterifies an acyl-group to the sn-1 position of sn-glycerol 3-phosphate to form 1-acyl-sn-glycerol 3-phosphate (lysophosphatidic acid or LPA). The next three steps are localized to the endoplasmic reticulum membrane. The enzyme 1-acyl-sn-glycerol-3-phosphate acyltransferase converts LPA into phosphatidic acid (1,2-diacyl-sn-glycerol 3-phosphate) by esterifying an acyl-group to the sn-2 position of the glycerol backbone. Next, magnesium-dependent phosphatidate phosphatase catalyzes the conversion of phosphatidic acid into diacylglycerol. Last, the enzyme diacylglycerol O-acyltransferase synthesizes triacylglycerol from diacylglycerol and a fatty acyl-CoA.

## References
PMID 18238778, PMID 21873652, PMID 16214399, PMID 8944226, PMID 24549054, PMID 7772607, PMID 14702039, PMID 17974005